bin2_SPAdes_re-assembly_contigs.fa_assembly.RAST.mdl (vicru93/Community-scale-metabolic-modelling-in-AD): Arginine and proline metabolism
Organism: an organism or community that the file does not name
21 reactions and 27 genes.
The model file names no subsystems; reactions are grouped by the subsystem or pathway that their identifiers have in BiGG, VMH, KEGG or MetaCyc, so a group may be only a fragment of its pathway.

1. carbamoyl-phosphate:N2-succinyl-L-ornithine carbamoyltransferase (rxn14372_c0), EC 2.1.3.11
   H+ + Carbamoylphosphate + N2-Succinyl-L-ornithine → Phosphate + N-Succinyl-L-citrulline  (cytosol)
   Genes: bin2_SPAdes_re-assembly_contigs.fa_assembly.RAST.CDS.1150 and bin2_SPAdes_re-assembly_contigs.fa_assembly.RAST.CDS.1150_mRNA

2. L-Arginine iminohydrolase (rxn00395_c0), EC 3.5.3.6
   H2O + L-Arginine → NH3 + Citrulline  (cytosol)
   Genes: bin2_SPAdes_re-assembly_contigs.fa_assembly.RAST.CDS.392 and bin2_SPAdes_re-assembly_contigs.fa_assembly.RAST.CDS.392_mRNA

3. N-acetyl-L-citrulline amidohydrolase (rxn15972_c0), EC 3.5.1.16
   H2O + N-Acetyl-L-citrulline ⇌ Acetate + Citrulline  (cytosol)
   Genes: bin2_SPAdes_re-assembly_contigs.fa_assembly.RAST.CDS.814 and bin2_SPAdes_re-assembly_contigs.fa_assembly.RAST.CDS.814_mRNA

4. N2-Acetyl-L-ornithine amidohydrolase (rxn00469_c0), EC 3.5.1.14, 3.5.1.16
   H2O + N-Acetylornithine ⇌ Acetate + Ornithine  (cytosol)
   Genes: bin2_SPAdes_re-assembly_contigs.fa_assembly.RAST.CDS.814 and bin2_SPAdes_re-assembly_contigs.fa_assembly.RAST.CDS.814_mRNA

5. L-Ornithine:2-oxo-acid aminotransferase (rxn00467_c0), EC 2.6.1.13
   2-Oxoglutarate + Ornithine ⇌ L-Glutamate + L-Glutamate5-semialdehyde  (cytosol)
   Genes: bin2_SPAdes_re-assembly_contigs.fa_assembly.RAST.CDS.13_mRNA and bin2_SPAdes_re-assembly_contigs.fa_assembly.RAST.CDS.13

6. ATP:L-glutamate 5-phosphotransferase (rxn00179_c0), EC 2.7.2.11
   ATP + L-Glutamate → ADP + L-Glutamyl 5-phosphate  (cytosol)
   Genes: bin2_SPAdes_re-assembly_contigs.fa_assembly.RAST.CDS.2180

7. L-glutamate-5-semialdehyde:NADP+ 5-oxidoreductase (phosphorylating) (rxn02373_c0), EC 1.2.1.41
   NADPH + H+ + L-Glutamyl 5-phosphate → NADP + Phosphate + L-Glutamate5-semialdehyde  (cytosol)
   Genes: bin2_SPAdes_re-assembly_contigs.fa_assembly.RAST.CDS.2179 and bin2_SPAdes_re-assembly_contigs.fa_assembly.RAST.CDS.2179_mRNA

8. L-Glutamate 5-semialdehyde:NAD+ oxidoreductase (rxn00183_c0), EC 1.2.1.88, 1.5.1.12
   H2O + NAD + L-Glutamate5-semialdehyde → NADH + L-Glutamate + 2 H+  (cytosol)
   Genes: (bin2_SPAdes_re-assembly_contigs.fa_assembly.RAST.CDS.1517_mRNA and bin2_SPAdes_re-assembly_contigs.fa_assembly.RAST.CDS.1517) or bin2_SPAdes_re-assembly_contigs.fa_assembly.RAST.CDS.1517

9. Acetyl-CoA:L-glutamate N-acetyltransferase (rxn00192_c0), EC 2.3.1.1
   Acetyl-CoA + L-Glutamate → CoA + H+ + N-Acetyl-L-glutamate  (cytosol)
   Genes: bin2_SPAdes_re-assembly_contigs.fa_assembly.RAST.CDS.2089 and bin2_SPAdes_re-assembly_contigs.fa_assembly.RAST.CDS.2089_mRNA

10. L-glutamate 5-semialdehyde dehydratase (spontaneous) (rxn02374_c0)
   L-Glutamate5-semialdehyde → H2O + H+ + 1-Pyrroline-5-carboxylate  (cytosol)

11. L-Proline:NADP+ 5-oxidoreductase (rxn00931_c0), EC 1.5.1.2
   NADP + L-Proline ⇌ NADPH + 2 H+ + 1-Pyrroline-5-carboxylate  (cytosol)
   Genes: bin2_SPAdes_re-assembly_contigs.fa_assembly.RAST.CDS.2178 and bin2_SPAdes_re-assembly_contigs.fa_assembly.RAST.CDS.2178_mRNA

12. L-Proline:NAD+ 5-oxidoreductase (rxn00929_c0), EC 1.5.1.2
   NAD + L-Proline ⇌ NADH + 2 H+ + 1-Pyrroline-5-carboxylate  (cytosol)
   Genes: bin2_SPAdes_re-assembly_contigs.fa_assembly.RAST.CDS.2178 and bin2_SPAdes_re-assembly_contigs.fa_assembly.RAST.CDS.2178_mRNA

13. L-ornithine carboxy-lyase (putrescine-forming) (rxn00470_c0), EC 4.1.1.17
   Ornithine + H+ → CO2 + Putrescine  (cytosol)

14. Carbamoyl-phosphate:L-ornithine carbamoyltransferase (rxn01019_c0), EC 2.1.3.3
   Ornithine + Carbamoylphosphate → Phosphate + H+ + Citrulline  (cytosol)

15. L-arginine carboxy-lyase (agmatine-forming) (rxn00405_c0), EC 4.1.1.19
   L-Arginine + H+ → CO2 + Agmatine  (cytosol)
   Genes: bin2_SPAdes_re-assembly_contigs.fa_assembly.RAST.CDS.588 and bin2_SPAdes_re-assembly_contigs.fa_assembly.RAST.CDS.588_mRNA

16. Agmatine amidinohydrolase (rxn00858_c0), EC 3.5.3.11
   H2O + Agmatine → Urea + Putrescine  (cytosol)
   Genes: bin2_SPAdes_re-assembly_contigs.fa_assembly.RAST.CDS.1819_mRNA and bin2_SPAdes_re-assembly_contigs.fa_assembly.RAST.CDS.1819

17. L-Arginine amidinohydrolase (rxn00394_c0), EC 3.5.3.1
   H2O + L-Arginine → Ornithine + Urea  (cytosol)
   Genes: bin2_SPAdes_re-assembly_contigs.fa_assembly.RAST.CDS.720 and bin2_SPAdes_re-assembly_contigs.fa_assembly.RAST.CDS.720_mRNA

18. 4-Aminobutyraldehyde:NAD+ oxidoreductase (rxn01459_c0), EC 1.2.1.3
   H2O + NADP + 4-Aminobutanal → NADPH + 2 H+ + GABA  (cytosol)
   Genes: bin2_SPAdes_re-assembly_contigs.fa_assembly.RAST.CDS.298 and bin2_SPAdes_re-assembly_contigs.fa_assembly.RAST.CDS.298_mRNA

19. 4-aminobutanal:NAD+ 1-oxidoreductase (rxn01851_c0), EC 1.2.1.3, 1.2.1.-, 1.2.1.19
   H2O + NAD + 4-Aminobutanal → NADH + 2 H+ + GABA  (cytosol)
   Genes: bin2_SPAdes_re-assembly_contigs.fa_assembly.RAST.CDS.298 and bin2_SPAdes_re-assembly_contigs.fa_assembly.RAST.CDS.298_mRNA

20. N-acetyl-L-glutamate-5-semialdehyde:NADP+ 5-oxidoreductase (phosphrylating) (rxn02465_c0), EC 1.2.1.38
   NADPH + H+ + n-acetylglutamyl-phosphate → NADP + Phosphate + 2-Acetamido-5-oxopentanoate  (cytosol)
   Genes: bin2_SPAdes_re-assembly_contigs.fa_assembly.RAST.CDS.1152 and bin2_SPAdes_re-assembly_contigs.fa_assembly.RAST.CDS.1152_mRNA

21. rxn05129 (rxn05129_c0)
   Phosphocreatine → Phosphate + Creatinine  (cytosol)